One subsystem of AGORA2 Salmonella enterica subsp enterica serovar Agona str 51 E 09, a genome-scale metabolic model of Salmonella enterica subsp enterica serovar Agona str 51 E 09, version 2.01: 29 reactions and 37 genes.

1. Methyltransferase, EC 2.1.1.-
   5 Methyltetrahydropteroyltri L glutamate + S-Adenosyl-L-homocysteine + H+ <-> S-Adenosyl-L-methionine + Tetrahydropteroyltri L glutamate  (cytosol)
   Genes: SA51_RS10670 or WP_000154181.1
   MetaNetX MNXR29256

2. S-adenosyl-L-methionine:S-adenosyl-L-methionine 3-amino-3-carboxypropyltransferase
   3 S-Adenosyl-L-methionine <-> 3 5-Methylthioadenosine + 4 H+ + Nicotianamine  (cytosol)
   Genes: WP_001537831.1 or SA51_RS24720

3. Adenosylhomocysteinase, EC 3.3.1.1
   S-Adenosyl-L-homocysteine + H2O <-> Adenosine + L-homocysteine  (cytosol)
   Genes: WP_001007164.1
   MetaNetX MNXR578

4. Cystathionine Beta-Synthase, EC 4.2.1.22
   L-homocysteine + L-serine -> L-cystathionine + H2O  (cytosol)
   Genes: 1265628.3.3956_5.peg
   Rhea 10115; KEGG R01290; MetaNetX MNXR97019

5. cystathionine b-lyase, EC 4.4.1.8
   L-cystathionine + H2O -> L-homocysteine + Ammonium + Pyruvate  (cytosol)
   Genes: SA51_RS24025 or WP_000130270.1
   MetaNetX MNXR93712

6. Methionine Synthase, EC 2.1.1.13
   5-Methyltetrahydrofolate + L-homocysteine -> H+ + L-methionine + 5,6,7,8-Tetrahydrofolate  (cytosol)
   Genes: 1265628.3.2712.peg
   Rhea 11175; KEGG R00946; MetaNetX MNXR101481

7. Methionine Adenosyltransferase, EC 2.5.1.6
   ATP + H2O + L-methionine -> S-Adenosyl-L-methionine + phosphate + Diphosphate  (cytosol)
   Genes: SA51_RS07615
   Rhea 21083; KEGG R00177; MetaNetX MNXR101407

8. methionine g lyase, EC 4.4.1.11
   H2O + L-methionine -> 2-Oxobutanoate + Methanethiol + Ammonium  (cytosol)
   Genes: SA51_RS10255
   MetaNetX MNXR83302

9. O-succinylhomoserine lyase (elimination), reversible, EC 4.2.99.9
   H2O + O-Succinyl-L-homoserine <-> 2-Oxobutanoate + H+ + Ammonium + Succinate  (cytosol)
   Genes: WP_000197213.1 or SA51_RS18725
   MetaNetX MNXR84197

10. O-succinylhomoserine lyase reversible, EC 4.2.99.9
   L-cysteine + O-Succinyl-L-homoserine <-> L-cystathionine + H+ + Succinate  (cytosol)
   Genes: WP_000197213.1 or SA51_RS18725
   MetaNetX MNXR15065

11. L-methionine methanethiol-lyase
   L-methionine <-> 2-Aminobut-2-enoate + Methanethiol  (cytosol)
   Genes: SA51_RS10255

12. L-methionine-S-oxide reductase, reversible, EC 1.8.4.13, 1.8.4.14
   L-Methionine Sulfoxide + Reduced thioredoxin <-> H2O + L-methionine + Oxidized thioredoxin  (cytosol)
   Genes: SA51_RS22505
   MetaNetX MNXR83306

13. cysteine synthase (Thiosulfate), EC 2.5.1.47
   O-Acetyl-L-serine + Reduced thioredoxin + thiosulfate(2-) <-> Acetate + L-cysteine + H+ + Sulfite + Oxidized thioredoxin  (cytosol)
   Genes: WP_001537831.1 or SA51_RS24720
   MetaNetX MNXR82091

14. Cysteine Desulfhydrase, EC 4.4.1.1
   L-cysteine + H2O -> Hydrogen sulfide + Ammonium + Pyruvate  (cytosol)
   Genes: SA51_RS24025 or WP_000130270.1
   MetaNetX MNXR82085

15. cysteine synthase, EC 2.5.1.47
   O-Acetyl-L-serine + Hydrogen sulfide -> Acetate + L-cysteine + H+  (cytosol)
   Genes: 1265628.3.3956_5.peg
   MetaNetX MNXR30965

16. Cysteine Transaminase, EC 2.6.1.1, 2.6.1.3
   2-Oxoglutarate + L-cysteine <-> L-glutamate + 3-mercaptopyruvate  (cytosol)
   Genes: WP_000612080.1
   KEGG R00896; MetaNetX MNXR96990

17. 2-keto-4-methylthiobutyrate transamination, EC 2.6.1.5, 2.6.1.57
   2-keto-4-methylthiobutyrate + L-glutamate -> 2-Oxoglutarate + L-methionine  (cytosol)
   Genes: SA51_RS25990
   KEGG R07396; MetaNetX MNXR95923

18. 3-Mercaptopyruvate:Cyanide Sulfurtransferase, EC 2.8.1.2
   3-mercaptopyruvate + Sulfite -> Pyruvate + thiosulfate(2-)  (cytosol)
   Genes: WP_000090724.1 or SA51_RS25510
   Rhea 21743; KEGG R03105

19. 3-sulfolactate bisulfite-lyase
   3-Sulfolactate <-> H+ + Pyruvate + Sulfite  (cytosol)
   Genes: SA51_RS08315 or WP_001237787.1

20. 3-Mercaptolactate:NAD+ Oxidoreductase, EC 1.1.1.27
   3-Mercaptolactate + NAD+ <-> H+ + 3-mercaptopyruvate + NADH  (cytosol)
   Genes: SA51_RS12370
   MetaNetX MNXR69411

21. 3-Mercaptopyruvate Sulfurtransferase, EC 2.8.1.2
   hydrogen cyanide + 3-mercaptopyruvate -> H+ + Pyruvate + thiocyanate  (cytosol)
   Genes: SA51_RS25510 or WP_000090724.1
   KEGG R03106; MetaNetX MNXR101422

22. O-Acetyl-L-homoserine succinate-lyase (adding cysteine), EC 2.5.1.48
   O-Acetyl-L-homoserine + L-cysteine -> Acetate + L-cystathionine + H+  (cytosol)
   Genes: 1265628.3.2596.peg
   MetaNetX MNXR79604

23. 5 methyltetrahydropteroyltriglutamate homocysteine S methyltransferase, EC 2.1.1.14
   5 Methyltetrahydropteroyltri L glutamate + L-homocysteine -> L-methionine + Tetrahydropteroyltri L glutamate  (cytosol)
   Genes: 1265628.3.801_18.peg
   MetaNetX MNXR7613

24. S-adenosylhomocysteine nucleosidase reversible, EC 3.2.2.9
   S-Adenosyl-L-homocysteine + H2O <-> Adenine + S-Ribosyl-L-homocysteine  (cytosol)
   Genes: SA51_RS26245 and SA51_RS26245
   MetaNetX MNXR579

25. S-ribosylhomocysteine cleavage enzyme, EC 4.4.1.21
   S-Ribosyl-L-homocysteine -> 4,5-dihydroxy-2,3-pentanedione + L-homocysteine  (cytosol)
   Genes: SA51_RS08645 or WP_001130195.1
   MetaNetX MNXR4623

26. homoserine O-succinyltransferase, EC 2.3.1.46
   L-homoserine + Succinyl-CoA -> CoA + O-Succinyl-L-homoserine  (cytosol)
   Genes: 1265628.3.2719.peg
   MetaNetX MNXR3051

27. RE3009C
   Phosphoadenosine phosphosulfate + Reduced thioredoxin -> 2 H+ + adenosine 3,5-bismonophosphate(4-) + Sulfite + Oxidized thioredoxin  (cytosol)
   Genes: (unknown gene and SA51_RS17670) or (WP_031602644.1 or WP_024139570.1)
   MetaNetX MNXR83571

28. Serine acetyltransferase (EC 2.3.1.30)
   Acetyl-CoA + L-serine -> O-Acetyl-L-serine + CoA  (cytosol)
   Genes: 1265628.3.1186_1.peg or 1265628.3.2699_1.peg
   MetaNetX MNXR4808

29. L-Serine Ammonia-Lyase Ec:4.3.1.17
   L-serine -> Ammonium + Pyruvate  (cytosol)
   Genes: WP_000622082.1 or ((SA51_RS26685 or SA51_RS09700 or SA51_RS24590 or SA51_RS17830) and (SA51_RS17830 or SA51_RS24590 or SA51_RS09700 or SA51_RS26685))
   MetaNetX MNXR84190

Subsystem: Methionine and cysteine metabolism